SRR9206178.asm1 (Gibbons-Lab/2021_microbiome_course_data): Fructose and mannose metabolism
Organism: an organism or community that the file does not name
7 reactions and 7 genes.
The model file names no subsystems; reactions are grouped by the subsystem or pathway that their identifiers have in BiGG, VMH, KEGG or MetaCyc, so a group may be only a fragment of its pathway.

reaction | equation | compartment | EC | gene rule | PMID
A6PAG | ATP + D-Galactose => ADP + D-Galactose 6-phosphate + H+ | cytosol | - | - | -
CD6P | CTP + D-Fructose 6-phosphate => CDP + D-Fructose 1,6-bisphosphate + H+ | cytosol | - | k141_58_283 | -
FBA2: D Fructose 1 phosphate D glyceraldehyde 3 phosphate lyase | D-Fructose 1-phosphate <=> Dihydroxyacetone phosphate + D-Glyceraldehyde | cytosol | 4.1.2.13 | k141_30_375 | -
ID6P | D-Fructose 6-phosphate + ITP => D-Fructose 1,6-bisphosphate + H+ + IDP | cytosol | - | k141_58_283 | -
MAN1PT: Mannose 1 phosphate guanylyltransferase | GTP + H+ + D-Mannose 1-phosphate => GDP-D-mannose + Diphosphate | cytosol | 2.7.7.13 | k141_29_86 or k141_30_61 or k141_58_206 | -
SBTD_D2: D sorbitol dehydrogenase  D fructose producing | Nicotinamide adenine dinucleotide + D-Sorbitol => D-Fructose + H+ + Nicotinamide adenine dinucleotide - reduced | cytosol | 1.1.1.14, 1.1.1.15 | k141_29_175 or k141_57_52 | -
r0191: UTP:D-fructose-6-phosphate 1-phosphotransferase EC:2.7.1.11 | D-Fructose 6-phosphate + UTP => D-Fructose 1,6-bisphosphate + H+ + UDP | cytosol | - | k141_58_283 | -